Cardiolipin Biosynthesis CL(12:0/14:1(9Z)/16:0/20:1(11Z)) (SMP0005845, PW006643)

Organism: Saccharomyces cerevisiae
Category: Metabolite Pathway / Metabolic

Description
The biosynthesis of cardiolipin (CL) begins in the endoplasmic reticulum. Glycerone phosphate interacts with an NADPH resulting in the release of NADP and glycerol 3-phosphate. Glycerol 3-phosphate reacts with glycerol-3-phosphate O-acyltransferase resulting in the release of 1-acyl-sn-glycerol 3-phosphate (lysophosphatidic acid or LysoPA). The resulting compound reacts with an acyl-CoA via lysophosphatidate acyltransferase, resulting in the release of a phosphatidic acid (PA or 1,2-diacyl-sn-glycerol 3-phosphate). Phosphatidic acid is transported to the mitochondrial outer membrane. Once in, it gets transported into the mitochondrial inner membrane. The phosphatidic acid reacts with cytidine triphosphate through a phosphatidate cytidyltransferase resulting in the release of a CDP-diacylglycerol (CDP-DG). The resulting compound reacts with a glycerol 3-phosphate through a CDP-diacylglycerol-glycerol-3-phosphate 3-phosphatidyltransferase resulting in the release of cytidine monophosphate and phosphatidylglycerophosphate (PGP). PGP reacts with phosphatidylglycerophosphatase GEP4 resulting in the release of phosphatidylglycerol (PG). PG reacts with a CDP-DG through a cardiolipin synthase resulting in the release of CL and cytidine monophosphate. Cardiolipin remodelling begins with the removal of an acyl chain to form 1-monolysocardiolipin (1-MLCL) via the lipase Cld1p. This is followed by the enzyme Taz1p transferring an acyl chain from a phospholipid (e.g. phosphatidylcholine) to reform cardiolipin.

Proteins
Glycerol-3-phosphate O-acyltransferase 2 (GPT2, P36148); Glycerol-3-phosphate O-acyltransferase 1 (SCT1, P32784); acyl-CoA:lyso-phospholipid acyltransferase (ALE1, Q08548); Probable 1-acyl-sn-glycerol-3-phosphate acyltransferase (SLC1, P33333); Lipase 4 (TGL4, P36165); Lysophosphatidic acid:oleoyl-CoA acyltransferase 1 (LOA1, Q06508); Lipase 5 (TGL5, Q12043); CDP-diacylglycerol--glycerol-3-phosphate 3-phosphatidyltransferase (PGS1, P25578); Phosphatidate cytidylyltransferase, mitochondrial (TAM41, P53230); Phosphatidylglycerophosphatase GEP4, mitochondrial (GEP4, P38812); Protein UPS1, mitochondrial (UPS1, Q05776); Mitochondrial distribution and morphology protein 34 (MDM34, P53083); Phosphatidate cytidylyltransferase (CDS1, P38221); Mitochondrial distribution and morphology protein 35 (MDM35, O60200); Maintenance of mitochondrial morphology protein 1 (MMM1, P41800); Mitochondrial distribution and morphology protein 10 (MDM10, P18409); Mitochondrial distribution and morphology protein 12 (MDM12, Q92328); Cardiolipin synthase (CMP-forming) (CRD1, Q07560); lipase Cldp1 (CENPK1137D_3078, N1P9W4); transacylase Taz1p (CENPK1137D_1833, N1NWI7)

Metabolites
(2E)-Hexadecenoyl-CoA; 1-MLCL(0:0/12:0/14:1(9Z)/16:0); 1-palmitoylglycerol 3-phosphate; 2-MLCL(12:0/14:1(9Z)/16:0/0:0); CDP-DG(12:0/14:1(9Z)); CDP-DG(16:0/20:1(11Z)); CL(12:0/14:1(9Z)/16:0/20:1(11Z)); Coenzyme A; Cytidine monophosphate; Cytidine triphosphate; Glycerol 3-phosphate; Glycerone phosphate; Hydrogen Ion; NADP; NADPH; PA(12:0/14:1(9Z)); PG(16:0/16:0); PGP(16:0/16:0); Palmityl-CoA; Phosphate; Pyrophosphate; Water

Steps
1. Hydrogen Ion + Glycerone phosphate + NADPH => NADP + Glycerol 3-phosphate
2. (2E)-Hexadecenoyl-CoA + Glycerol 3-phosphate => Coenzyme A + 1-palmitoylglycerol 3-phosphate; enzyme: Glycerol-3-phosphate O-acyltransferase (GPT2, SCT1)
3. Palmityl-CoA + 1-palmitoylglycerol 3-phosphate => Coenzyme A + PA(12:0/14:1(9Z)); enzyme: oleoyl-CoA: lysophosphatidate acyltransferase (LOA1, ALE1, TGL4, SLC1, TGL5)
4. Transport: PA(12:0/14:1(9Z)) [Mitochondrial Outer Membrane] => PA(12:0/14:1(9Z)) [Inner Membrane]; transporter: Ups1/Mdm35p heterodimer (UPS1, MDM35)
5. Transport: PA(12:0/14:1(9Z)) [Endoplasmic Reticulum] => PA(12:0/14:1(9Z)) [Mitochondrial Outer Membrane]; transporter: ERMES COMPLEX (MMM1, MDM12, MDM10, MDM34)
6. PA(12:0/14:1(9Z)) + Cytidine triphosphate + Hydrogen Ion => CDP-DG(12:0/14:1(9Z)) + Pyrophosphate; enzyme: Phosphatidate cytidylyltransferase (CDS1, TAM41); EC 2.7.7.41
7. CDP-DG(12:0/14:1(9Z)) + Glycerol 3-phosphate => Cytidine monophosphate + PGP(16:0/16:0) + Hydrogen Ion; enzyme: CDP-diacylglycerol--glycerol-3-phosphate 3-phosphatidyltransferase (PGS1); EC 2.7.8.5
8. Water + PGP(16:0/16:0) => PG(16:0/16:0) + Phosphate; enzyme: Phosphatidylglycerophosphatase GEP4, mitochondrial (GEP4); EC 3.1.3.27
9. PG(16:0/16:0) + CDP-DG(16:0/20:1(11Z)) => Cytidine monophosphate + Hydrogen Ion + CL(12:0/14:1(9Z)/16:0/20:1(11Z)); enzyme: Cardiolipin synthase (CMP-forming) (CRD1); EC 2.7.8.41
10. CL(12:0/14:1(9Z)/16:0/20:1(11Z)) => CL(12:0/14:1(9Z)/16:0/20:1(11Z)) (the change is not specified)
11. CL(12:0/14:1(9Z)/16:0/20:1(11Z)) => 1-MLCL(0:0/12:0/14:1(9Z)/16:0); enzyme: lipase Cldp1 (CENPK1137D_3078)
12. 1-MLCL(0:0/12:0/14:1(9Z)/16:0) => 2-MLCL(12:0/14:1(9Z)/16:0/0:0)
13. 2-MLCL(12:0/14:1(9Z)/16:0/0:0) => 2-MLCL(12:0/14:1(9Z)/16:0/0:0) (the change is not specified)
14. 2-MLCL(12:0/14:1(9Z)/16:0/0:0) => CL(12:0/14:1(9Z)/16:0/20:1(11Z)); enzyme: transacylase Taz1p (CENPK1137D_1833)

References
PMID 8196651, PMID 7961476, PMID 15210723, PMID 7476212, PMID 8789261, PMID 9169874, PMID 11544256, PMID 8196765, PMID 24374639, PMID 7608137, PMID 1332308, PMID 8972579, PMID 8203164